# Nicotinate and nicotinamide metabolism - Arthrobacter sp. Hiyo8
KEGG pathway arh00760
Organism: Arthrobacter sp. Hiyo8 (Prokaryotes > Bacteria > Actinomycetota > Arthrobacter)
Genes are placed on KEGG's reference pathway by orthology. The organism may not use every step.
Class: Metabolism > Metabolism of cofactors and vitamins

NAD biosynthesis, aspartate => quinolinate => NAD (module M00115, partly present)
Step 1: L-Aspartate => Iminoaspartate. Reaction R00481 or R07410 or R07407. No gene is listed for this step.
Step 2: Iminoaspartate => Quinolinate. Quinolinate + 2 H2O + Orthophosphate <=> Iminoaspartate + Glycerone phosphate (R04292, EC 2.5.1.72). Catalysed by quinolinate synthase: AHiyo8_57430, AHiyo8_57440.
Step 3: Quinolinate => Nicotinate D-ribonucleotide. Nicotinate D-ribonucleotide + Diphosphate + CO2 <=> Quinolinate + 5-Phospho-alpha-D-ribose 1-diphosphate (R03348, EC 2.4.2.19). Catalysed by nicotinate-nucleotide pyrophosphorylase (carboxylating): AHiyo8_57480.
Step 4: Nicotinate D-ribonucleotide <=> Deamino-NAD+. Reaction R03005. No gene is listed for this step.
Step 5: Deamino-NAD+ => NAD+. ATP + Deamino-NAD+ + Ammonia <=> AMP + Diphosphate + NAD+ (R00189, EC 6.3.1.5). Catalysed by NAD+ synthase: AHiyo8_29930.

Further reactions
Maleic acid <=> Fumarate (R01087, EC 5.2.1.1). Catalysed by maleate isomerase: AHiyo8_24670, AHiyo8_36510.
Succinate semialdehyde => Succinate. Succinate semialdehyde + NAD+ + H2O <=> Succinate + NADH + H+ (R00713, EC 1.2.1.16). Catalysed by succinate-semialdehyde dehydrogenase / glutarate-semialdehyde dehydrogenase: AHiyo8_17130, AHiyo8_pI68510.
Succinate semialdehyde => Succinate. Succinate semialdehyde + NADP+ + H2O <=> Succinate + NADPH + H+ (R00714, EC 1.2.1.16, 1.2.1.79). Catalysed by succinate-semialdehyde dehydrogenase / glutarate-semialdehyde dehydrogenase: AHiyo8_17130, AHiyo8_pI68510.
Nicotinate D-ribonucleotide <=> Nicotinate. Nicotinate D-ribonucleotide + Diphosphate + ADP + Orthophosphate <=> Nicotinate + 5-Phospho-alpha-D-ribose 1-diphosphate + ATP + H2O + H+ (R01724, EC 6.3.4.21). Catalysed by nicotinate phosphoribosyltransferase: AHiyo8_56940.
Nicotinate D-ribonucleotide => Nicotinate D-ribonucleoside. Nicotinate D-ribonucleotide + H2O <=> Nicotinate D-ribonucleoside + Orthophosphate (R03346, EC 3.1.3.5). Catalysed by 5'-nucleotidase: AHiyo8_29780.
Nicotinate D-ribonucleoside <=> Nicotinate. Nicotinate D-ribonucleoside + Orthophosphate <=> Nicotinate + alpha-D-Ribose 1-phosphate + H+ (R02295, EC 2.4.2.1). Catalysed by purine-nucleoside phosphorylase: AHiyo8_16210, AHiyo8_16220.
Deamino-NAD+ => Nicotinate D-ribonucleotide. Deamino-NAD+ + H2O <=> AMP + Nicotinate D-ribonucleotide (R03004, EC 3.6.1.22). Catalysed by NAD+ diphosphatase: AHiyo8_54230.
Nicotinamide => Nicotinate. Nicotinamide + H2O <=> Nicotinate + Ammonia (R01268, EC 3.5.1.19). Catalysed by nicotinamidase/pyrazinamidase: AHiyo8_56920.
NAD+ => Nicotinamide D-ribonucleotide. NAD+ + H2O <=> AMP + Nicotinamide D-ribonucleotide (R00103, EC 3.6.1.22). Catalysed by NAD+ diphosphatase: AHiyo8_54230.
NAD+ => NADP+. ATP + NAD+ <=> ADP + NADP+ (R00104, EC 2.7.1.23). Catalysed by NAD+ kinase: AHiyo8_12720.
NAD+ <=> NADP+. NADPH + NAD+ + H+ <=> NADP+ + NADH + H+ (R13176, EC 7.1.1.1). Catalysed by proton-translocating NAD(P)+ transhydrogenase subunit alpha: AHiyo8_36370, AHiyo8_36390; proton-translocating NAD(P)+ transhydrogenase subunit beta: AHiyo8_36400.
Nicotinamide D-ribonucleotide => Nicotinate D-ribonucleotide. Nicotinamide D-ribonucleotide + H2O <=> Nicotinate D-ribonucleotide + Ammonia (R02322, EC 3.5.1.42). Catalysed by nicotinamide-nucleotide amidase: AHiyo8_13600.
Nicotinamide D-ribonucleotide => Nicotinamide-beta-riboside. Nicotinamide D-ribonucleotide + H2O <=> Nicotinamide-beta-riboside + Orthophosphate (R02323, EC 3.1.3.5). Catalysed by 5'-nucleotidase: AHiyo8_29780.
Nicotinamide-beta-riboside <=> Nicotinamide. Nicotinamide-beta-riboside + Orthophosphate <=> Nicotinamide + alpha-D-Ribose 1-phosphate (R02294, EC 2.4.2.1). Catalysed by purine-nucleoside phosphorylase: AHiyo8_16210, AHiyo8_16220.
